Pyruvate metabolism in an organism or community that the file does not name
Subsystem of SRR9222438.asm1 (Gibbons-Lab/2021_microbiome_course_data), a genome-scale metabolic model of an organism or community that the file does not name. It holds 18 reactions and 20 genes.
The model file names no subsystems; reactions are grouped by the subsystem or pathway that their identifiers have in BiGG, VMH, KEGG or MetaCyc, so a group may be only a fragment of its pathway.

1. Acetate kinase, EC 2.7.2.1, 2.7.2.15
   Acetate + ATP <=> Acetyl phosphate + ADP  (cytosol)
   Genes: k141_43_116
   Rhea 11352, 11353; KEGG R00315; MetaNetX MNXR95269

2. Phosphotransacetylase, EC 2.3.1.8
   Acetyl-CoA + Phosphate <=> Acetyl phosphate + CoA  (cytosol)
   Genes: k141_50_5
   Rhea 19521, 19522; KEGG R00230; MetaNetX MNXR103319

3. Alcohol dehydrogenase (L-lactaldehyde), EC 1.1.1.21, 1.1.1.6, 1.1.1.78
   L-Lactaldehyde + NAD+ <=> H+ + Methylglyoxal + NADH  (cytosol)
   KEGG R02531, R10715; MetaNetX MNXR95715

4. MLG
   Reduced glutathione + H+ + Methylglyoxal => S-lactoyl-glutathione  (cytosol)
   Genes: k141_37_311 or k141_47_157

5. SLGH
   H2O + S-lactoyl-glutathione => Reduced glutathione + 2 H+ + D-Lactate  (cytosol)
   Genes: k141_11_31

6. D-Lactaldehyde NAD+ oxidoreductase (glutathione-formylating)
   Reduced glutathione + D-Lactaldehyde + NAD+ <=> H+ + (R)-S-Lactoylglutathione + NADH  (cytosol)
   KEGG R03082; MetaNetX MNXR101009

7. D-lactate dehydrogenase, EC 1.1.1.28
   D-Lactate + NAD+ <=> H+ + NADH + Pyruvate  (cytosol)
   Genes: k141_37_164 or k141_37_165 or k141_37_312
   Rhea 16369, 16370; KEGG R00704; MetaNetX MNXR101037

8. Pyruvate formate lyase, EC 2.3.1.54
   CoA + Pyruvate => Acetyl-CoA + Formate  (cytosol)
   Genes: k141_18_40 or k141_27_28 or (k141_18_40 and k141_27_28) or (k141_27_26 and k141_27_28)
   Rhea 11844, 11845; KEGG R00212; MetaNetX MNXR102514

9. Acetaldehyde dehydrogenase (acetylating), EC 1.2.1.10
   Acetaldehyde + CoA + NAD+ <=> Acetyl-CoA + H+ + NADH  (cytosol)
   Genes: k141_37_14 or k141_52_92
   Rhea 23288, 23289; KEGG R00228; MetaNetX MNXR95210

10. Succinyl-CoA:acetate CoA transferase, EC 2.8.3.18
   Acetate + Succinyl-CoA <=> Acetyl-CoA + Succinate  (cytosol)
   Genes: k141_27_104
   Rhea 35711, 35712; KEGG R10343; MetaNetX MNXR104636

11. Pyruvate flavodoxin oxidoreductase, EC 1.2.7.-, 1.2.7.1
   CoA + Flavodoxin (oxidized) - obsolete + H+ + Pyruvate => Acetyl-CoA + CO2 + Flavodoxin (reduced) - obsolete  (cytosol)
   Genes: k141_37_256
   KEGG R10866; MetaNetX MNXR102515

12. Lactate racemase, EC 5.1.2.1
   L-Lactate <=> D-Lactate  (cytosol)
   Genes: k141_52_46
   Rhea 10960, 10961; KEGG R01450; MetaNetX MNXR101281

13. L LACD
   2 Ferricytochrome c C42H52FeN8O6S2 + L-Lactate => 2 Ferrocytochrome c C42H53FeN8O6S2 + Pyruvate  (cytosol)
   Genes: k141_47_159
   MetaNetX MNXR101095

14. Sodium transport out via ABC system, EC 3.6.3.15, 3.6.3.7
   ATP [cytosol] + H2O [cytosol] + Sodium [cytosol] => ADP [cytosol] + H+ [cytosol] + Sodium [extracellular space] + Phosphate [cytosol]
   Genes: k141_47_131
   Rhea 14633, 14634; MetaNetX MNXR101802

15. Oxaloacetate decarboxylase, EC 1.1.1.38, 1.1.1.40, 4.1.1.3
   H+ + Oxaloacetate => CO2 + Pyruvate  (cytosol)
   Genes: k141_50_5 or (k141_11_12 and k141_27_3)
   Rhea 15641, 15642; KEGG R00217; MetaNetX MNXR102097

16. Oxaloacetate decarboxylase sodium pump
   H+ [cytosol] + 2 Sodium [cytosol] + Oxaloacetate [cytosol] => CO2 [cytosol] + 2 Sodium [periplasm] + Pyruvate [cytosol]
   Genes: k141_11_12 and k141_27_3
   MetaNetX MNXR102098

17. Alcohol dehydrogenase  reverse rxn  acetaldehyde   ethanol, EC 1.1.1.1, 1.1.1.71
   Acetaldehyde + H+ + NADH <=> Ethanol + NAD+  (cytosol)
   Rhea 25290, 25291; KEGG R00754; MetaNetX MNXR95725

18. Alcohol dehydrogenase (ethanol), EC 1.1.1.1, 1.1.1.71
   Ethanol + NAD+ <=> Acetaldehyde + H+ + NADH  (cytosol)
   Genes: k141_37_14 or k141_52_92
   Rhea 25290, 25291; KEGG R00754; MetaNetX MNXR95725

Genes: k141_37_14, k141_52_92, k141_43_116, k141_37_164, k141_37_165, k141_37_312, k141_47_159, k141_52_46, k141_37_311, k141_47_157, k141_47_131, k141_50_5, k141_11_12, k141_27_3, k141_18_40, k141_27_28, k141_27_26, k141_37_256, k141_11_31, k141_27_104